Citrate cycle (TCA cycle) in Bifidobacterium psychraerophilum
Subsystem of 218140.0 (lanl/friendlyNets), a genome-scale metabolic model of Bifidobacterium psychraerophilum. It holds 6 reactions and 5 genes.
The model file names no subsystems; reactions are grouped by the subsystem or pathway that their identifiers have in BiGG, VMH, KEGG or MetaCyc, so a group may be only a fragment of its pathway.

- ATP + CoA + Succinate → Succinyl-CoA + ADP + Phosphate in the cytosol. Succinate:CoA ligase (ADP-forming) (EC 6.2.1.5), encoded by KFI81157.1 and KFI81158.1.
- Isocitrate + NADP ⇌ NADPH + H+ + Oxalosuccinate in the cytosol. Isocitrate:NADP+ oxidoreductase (decarboxylating) (EC 1.1.1.42), encoded by KFI81115.1.
- Oxalosuccinate + H+ → CO2 + 2-Oxoglutarate in the cytosol. oxalosuccinate carboxy-lyase (2-oxoglutarate-forming) (EC 1.1.1.42, 4.1.1.-), encoded by KFI81115.1.
- Isocitrate ⇌ cis-Aconitate + H2O in the cytosol. isocitrate hydro-lyase (cis-aconitate-forming) (EC 4.2.1.3), encoded by KFI81449.1.
- Citrate ⇌ H2O + cis-Aconitate in the cytosol. citrate hydro-lyase (cis-aconitate-forming) (EC 4.2.1.3, 4.2.1.4), encoded by KFI81449.1.
- H2O + Acetyl-CoA + Oxaloacetate → CoA + H+ + Citrate in the cytosol. acetyl-CoA:oxaloacetate C-acetyltransferase (thioester-hydrolysing) (EC 2.3.3.1, 2.3.3.16, 2.3.3.3), encoded by KFI82331.1.